A KEGG organism pathway
Organism: Lysinibacillus sp. CD3-6 (Prokaryotes > Bacteria > Bacilli > Lysinibacillus)
Derived from the reference map by orthology, which does not show that the pathway is active here.

Reactions:
- Acetoacetyl-CoA => Acetyl-CoA. 2 Acetyl-CoA <=> CoA + Acetoacetyl-CoA (R00238, EC 2.3.1.9). Catalysed by acetyl-CoA C-acetyltransferase: FH508_0001455, FH508_0002545, FH508_0006695, FH508_0012800.
- L-Lysine <=> D-Lysine (R00460, EC 5.1.1.10). Catalysed by amino-acid racemase: FH508_0010020.
- [Dihydrolipoyllysine-residue succinyltransferase] S-glutaryldihydrolipoyllysine => Glutaryl-CoA. Glutaryl-CoA + Enzyme N6-(dihydrolipoyl)lysine <=> CoA + [Dihydrolipoyllysine-residue succinyltransferase] S-glutaryldihydrolipoyllysine (R02571, EC 2.3.1.61). Catalysed by 2-oxoglutarate dehydrogenase E2 component (dihydrolipoamide succinyltransferase): odhB (FH508_0012025).
- Enzyme N6-(dihydrolipoyl)lysine => Enzyme N6-(lipoyl)lysine. Enzyme N6-(dihydrolipoyl)lysine + NAD+ <=> Enzyme N6-(lipoyl)lysine + NADH + H+ (R07618, EC 1.8.1.4). Catalysed by dihydrolipoyl dehydrogenase: lpdA (FH508_0003835), lpdA (FH508_0004600), lpdA (FH508_0014720).
- Acetoacetate + Butanoyl-CoA => Acetoacetyl-CoA. Butanoyl-CoA + Acetoacetate <=> Butanoic acid + Acetoacetyl-CoA (R01365, EC 2.8.3.9). Catalysed by acetate CoA/acetoacetate CoA-transferase beta subunit: FH508_0001450, FH508_0009655.
- D-Lysine <=> 6-Amino-2-oxohexanoate. D-Lysine + 2-Oxo acid <=> 6-Amino-2-oxohexanoate + D-Amino acid (R02851, EC 2.6.1.21). Catalysed by D-alanine transaminase: dat (FH508_0001285), dat (FH508_0018310).
- 4-Trimethylammoniobutanal => 4-Trimethylammoniobutanoate. 4-Trimethylammoniobutanal + NAD+ + H2O <=> 4-Trimethylammoniobutanoate + NADH + H+ (R03283, EC 1.2.1.3). Catalysed by aldehyde dehydrogenase (NAD+): FH508_0003850, FH508_0009475.

Name of this pathway: Lysine degradation - Lysinibacillus sp. CD3-6
KEGG pathway lyc00310
Class: Metabolism > Amino acid metabolism
